NP_bin_49_pep (JianfengLiu1/Biohydrogen_GEMs_iMeta): Pyrimidine metabolism
Organism: an organism or community that the file does not name
16 reactions and 2 genes.
The model file names no subsystems; reactions are grouped by the subsystem or pathway that their identifiers have in BiGG, VMH, KEGG or MetaCyc, so a group may be only a fragment of its pathway.

- DATP + Uridine → DADP + H+ + UMP in the cytosol. DATP:uridine 5'-phosphotransferase (EC 2.7.1.48), encoded by NP_bin_49_GM000572.
- DCMP + H2O + H+ → DUMP + Ammonium in the cytosol. DCMP deaminase (EC 3.5.4.12), encoded by NP_bin_49_GM000949.
- DCTP + Uridine → DCDP + H+ + UMP in the cytosol. DCTP:uridine 5'-phosphotransferase (EC 2.7.1.48), encoded by NP_bin_49_GM000572.
- DGTP + Uridine → DGDP + H+ + UMP in the cytosol. DGTP:uridine 5'-phosphotransferase (EC 2.7.1.48), encoded by NP_bin_49_GM000572.
- DTTP + Uridine → DTDP + H+ + UMP in the cytosol. DTTP:uridine 5'-phosphotransferase (EC 2.7.1.48), encoded by NP_bin_49_GM000572.
- DUTP + Uridine → DUDP + H+ + UMP in the cytosol. DUTP:uridine 5'-phosphotransferase (EC 2.7.1.48), encoded by NP_bin_49_GM000572.
- Cytidine + DUTP ⇌ CMP + DUDP + H+ in the cytosol. DUTP:cytidine 5'-phosphotransferase (EC 2.7.1.48), encoded by NP_bin_49_GM000572.
- Cytosine + Alpha-D-Ribose 1-phosphate ⇌ Cytidine + Phosphate in the cytosol. Pyrimidine-nucleoside phosphorylase (cytosine) (EC 2.4.2.2), no gene assigned.
- Cytidine + DATP → CMP + DADP + H+ in the cytosol. DATP:cytidine 5'-phosphotransferase (EC 2.7.1.48), encoded by NP_bin_49_GM000572.
- Cytidine + DCTP → CMP + DCDP + H+ in the cytosol. DCTP:cytidine 5'-phosphotransferase (EC 2.7.1.48), encoded by NP_bin_49_GM000572.
- Cytidine + DGTP → CMP + DGDP + H+ in the cytosol. DGTP:cytidine 5'-phosphotransferase (EC 2.7.1.48), encoded by NP_bin_49_GM000572.
- Cytidine + DTTP → CMP + DTDP + H+ in the cytosol. DTTP:cytidine 5'-phosphotransferase (EC 2.7.1.48), encoded by NP_bin_49_GM000572.
- Cytidine + ITP → CMP + H+ + IDP in the cytosol. ITP:cytidine 5'-phosphotransferase (EC 2.7.1.48), encoded by NP_bin_49_GM000572.
- Cytidine + UTP → CMP + H+ + UDP in the cytosol. UTP:cytidine 5'-phosphotransferase (EC 2.7.1.48), encoded by NP_bin_49_GM000572.
- ITP + Uridine → H+ + IDP + UMP in the cytosol. Uridine kinase (ITP:Uridine) (EC 2.7.1.48), encoded by NP_bin_49_GM000572.
- Uridine + UTP → H+ + UDP + UMP in the cytosol. UTP:uridine 5'-phosphotransferase (EC 2.7.1.48), encoded by NP_bin_49_GM000572.